Pathway: Methane metabolism - Neisseria gonorrhoeae FA 1090
KEGG pathway ngo00680
Organism: Neisseria gonorrhoeae FA 1090 (Prokaryotes > Bacteria > Betaproteobacteria > Neisseria)
Genes are placed on KEGG's reference pathway by orthology. The organism may not use every step.
Class: Metabolism > Energy metabolism

Methane is metabolized principally by methanotrophs and methanogens in the global carbon cycle. Methanotrophs consume methane as the only source of carbon, while methanogens produce methane as a metabolic byproduct. Methylotrophs, which are microorganisms that can obtain energy for growth by oxidizing one-carbon compounds, such as methanol and methane, are situated between methanotrophs and methanogens. Methanogens can obtain energy for growth by converting a limited number of substrates to methane under anaerobic conditions. Three types of methanogenic pathways are known: CO2 to methane, methanol to methane, and acetate to methane. Methanogens use 2-mercaptoethanesulfonate (CoM; coenzyme M) as the terminal methyl carrier in methanogenesis and have four enzymes for CoM biosynthesis. Coenzyme B-Coenzyme M heterodisulfide reductase (Hdr), requiring for the final reaction steps of methanogenic pathway, is divided into two types: cytoplasmic HdrABC in most methanogens and membrane-bound HdrED in Methanosarcina species. In methanotrophs and methyltrophs methane is oxidized to form formaldehyde, which is at the diverging point for further oxidation to CO2 for energy source and assimilation for biosynthesis. There are three pathways that convert formaldehyde to C2 or C3 compounds: serine pathway, ribulose monophosphate pathway, and xylulose monophosphate pathway. The first two pathways are found in prokaryotes and the third is found in yeast. As a special case of methylotrophs, various amines can be used as carbon sources in trimethylamine metabolism.

Serine biosynthesis, glycerate-3P => serine (module M00020, partly present)
1. 3-Phospho-D-glycerate => 3-Phosphonooxypyruvate. Reaction R01513. No gene is listed for this step.
2. 3-Phosphonooxypyruvate => O-Phospho-L-serine. O-Phospho-L-serine + 2-Oxoglutarate <=> 3-Phosphonooxypyruvate + L-Glutamate (R04173, EC 2.6.1.52). Catalysed by phosphoserine aminotransferase: NGO_1283.
3. O-Phospho-L-serine => L-Serine. O-Phospho-L-serine + H2O <=> L-Serine + Orthophosphate (R00582, EC 3.1.3.3). Catalysed by phosphoserine phosphatase: NGO_1468.

Formaldehyde assimilation, xylulose monophosphate pathway (module M00344, partly present)
1. Formaldehyde => Glycerone. Reaction R01440. No gene is listed for this step.
2. Glycerone => Glycerone phosphate. Reaction R01011. No gene is listed for this step.
3. Glycerone phosphate <=> D-Fructose 1,6-bisphosphate. D-Fructose 1,6-bisphosphate <=> Glycerone phosphate + D-Glyceraldehyde 3-phosphate (R01068, EC 4.1.2.13). Catalysed by fructose-bisphosphate aldolase, class II: NGO_0034.
4. D-Fructose 1,6-bisphosphate => D-Fructose 6-phosphate. D-Fructose 1,6-bisphosphate + H2O <=> D-Fructose 6-phosphate + Orthophosphate (R00762, EC 3.1.3.11). Catalysed by fructose-1,6-bisphosphatase I: NGO_0862.

Further reactions
  Glycine => L-Serine. 5,10-Methylenetetrahydrofolate + Glycine + H2O <=> Tetrahydrofolate + L-Serine (R00945, EC 2.1.2.1). Catalysed by glycine hydroxymethyltransferase: glyA (NGO_0866).
  2-Phospho-D-glycerate <=> Phosphoenolpyruvate. 2-Phospho-D-glycerate <=> Phosphoenolpyruvate + H2O (R00658, EC 4.2.1.11). Catalysed by enolase 1/2/3: eno (NGO_0617).
  Phosphoenolpyruvate => Oxaloacetate. Orthophosphate + Oxaloacetate <=> H2O + Phosphoenolpyruvate + CO2 (R00345, EC 4.1.1.31). Catalysed by phosphoenolpyruvate carboxylase: NGO_2020.
  Acetate <=> Acetyl phosphate. ATP + Acetate <=> ADP + Acetyl phosphate (R00315, EC 2.7.2.1). Catalysed by acetate kinase: NGO_1521, NGO_0977.
  Acetyl phosphate <=> Acetyl-CoA. Acetyl-CoA + Orthophosphate <=> CoA + Acetyl phosphate (R00230, EC 2.3.1.8). Catalysed by phosphate acetyltransferase: NGO_0214.
  L-Serine => 5,10-Methylenetetrahydromethanopterin. L-Serine + 5,6,7,8-Tetrahydromethanopterin <=> 5,10-Methylenetetrahydromethanopterin + Glycine + H2O (R09099, EC 2.1.2.1). Catalysed by glycine hydroxymethyltransferase: glyA.
  2-Phospho-D-glycerate <=> 3-Phospho-D-glycerate (R01518, EC 5.4.2.11). Catalysed by 2,3-bisphosphoglycerate-dependent phosphoglycerate mutase: gpmA (NGO_1258).
  Pyruvate => Phosphoenolpyruvate. ATP + Pyruvate + H2O <=> AMP + Phosphoenolpyruvate + Orthophosphate (R00199, EC 2.7.9.2). Catalysed by pyruvate, water dikinase: NGO_0200.
  S-Formylglutathione => Formate. S-Formylglutathione + H2O <=> Formate + Glutathione (R00527, EC 3.1.2.12). Catalysed by S-formylglutathione hydrolase: NGO_0600.
